N-glycan degradation in Salmonella enterica subsp enterica serovar Typhi str BL196
Subsystem of AGORA2 Salmonella enterica subsp enterica serovar Typhi str BL196, a genome-scale metabolic model of Salmonella enterica subsp enterica serovar Typhi str BL196, version 2.01. It holds 7 reactions and 8 genes.

- CMP-N-acetyl-beta-neuraminate(2-) + alpha-N-acetylneuraminosyl-(2->3)-beta-D-galactosyl-(1->4)-beta-D-glucosylceramide(1-) <-> CMP + GD3 + H+ in the cytosol. CMP-N-acetylneuraminate:alpha-N-acetylneuraminyl-2,3-beta-D-galactoside alpha-2,8-N-acetylneuraminyltransferase, encoded by WP_000348078.1 or STBL196_RS0114405.
- alpha-N-Acetylneuraminyl-2,3-beta-D-galactosyl-R + CMP-N-acetyl-beta-neuraminate(2-) <-> alpha-N-Acetylneuraminyl-2,8-alpha-N-acetylneuraminyl-2,3-beta-D- galactosyl-R + CMP + H+ in the cytosol. CMP-N-acetylneuraminate:alpha-N-acetylneuraminyl-2,3-beta-D-galactoside alpha-2,8-N-acetylneuraminyltransferase, encoded by STBL196_RS0114405 or WP_000348078.1.
- N-acetylneuraminate + GT1b <-> GQ1 + H2O in the cytosol. Acylneuraminyl hydrolase, encoded by WP_000871556.1 or STBL196_RS0101720.
- N-acetylneuraminate + D-galactosyl-N-acylsphingosine + H+ <-> N-Acetylneuraminyl-Galactosylceramide + H2O in the cytosol. Acylneuraminyl hydrolase, encoded by STBL196_RS0101720 or WP_000871556.1.
- D-galactopyranose 1-phosphate + H2O <-> L-Galactose + phosphate in the cytosol. beta-L-galactose-1-phosphate phosphohydrolase, encoded by WP_000840119.1.
- Dolichyl phosphate D-mannose, human liver homolog + 10 H2O <-> dolichyl phosphate(2-) + 10 H+ + 10 D-Mannose in the cytosol. Dolichyl-beta-D-mannosyl-phosphate dolichylphosphohydrolase, encoded by WP_000595629.1.
- D-Galactosyl-1,4-beta-D-glucosyl-R + UDP-D-galactose(2-) <-> D-Galactosyl-1,3-beta-D-galactosyl-1,4-beta-D-glucosyl-R + H+ + UDP in the cytosol. UDP-alpha-D-galactose:D-galactosyl-(1->4)-beta-D-glucosyl-R 3-beta-galactosyltransferase, encoded by WP_000741216.1 or STBL196_RS0109230.

Genes: WP_000348078.1, STBL196_RS0114405, WP_000871556.1, STBL196_RS0101720, WP_000840119.1, WP_000595629.1, WP_000741216.1, STBL196_RS0109230